Valine, leucine and isoleucine degradation rn00290 Valine, leucine and isoleucine biosynthesis rn00770 Pantothenate and CoA biosynthesis rn00966 Glucosinolate biosynthesis rn01100 Metabolic pathways rn01110 Biosynthesis of secondary metabolites rn01210 2-Oxocarboxylic acid metabolism rn01230 Biosynthesis of amino acids rn01240 Biosynthesis of cofactors MODULE M00019 Valine/isoleucine biosynthesis, pyruvate => valine / 2-oxobutanoate => isoleucine M00119 Pantothenate biosynthesis, valine/L-aspartate => pantothenate in an organism or community that the file does not name
Subsystem of model_with_databases_subs (diCenzo-Lab/011_2023_Soybean_FBA), a genome-scale metabolic model of an organism or community that the file does not name. It holds 4 reactions and 4 genes.

1. Leave R BRANCHED-CHAINAMINOTRANSFERVAL-RXN c (Leave_MNXR96230_c)
   Leave_2-KETOGLUTARATE + Leave_VAL <-> Leave_2-KETO-ISOVALERATE + Leave_GLT  (cytosol)
   Genes: Leave_GN7V-55135 or Leave_GN7V-61045

2. Leave R BRANCHED-CHAINAMINOTRANSFERVAL-RXN p (Leave_MNXR96230_p)
   Leave_2-KETOGLUTARATE + Leave_VAL <-> Leave_2-KETO-ISOVALERATE + Leave_GLT  (compartment p)
   Genes: Leave_GN7V-55135 or Leave_GN7V-61045

3. Root R BRANCHED-CHAINAMINOTRANSFERVAL-RXN c (Root_MNXR96230_c)
   Root_2-KETOGLUTARATE + Root_VAL <-> Root_2-KETO-ISOVALERATE + Root_GLT  (cytosol)
   Genes: Root_GN7V-55135 or Root_GN7V-61045

4. Root R BRANCHED-CHAINAMINOTRANSFERVAL-RXN p (Root_MNXR96230_p)
   Root_2-KETOGLUTARATE + Root_VAL <-> Root_2-KETO-ISOVALERATE + Root_GLT  (compartment p)
   Genes: Root_GN7V-55135 or Root_GN7V-61045

Genes: Leave_GN7V-55135, Leave_GN7V-61045, Root_GN7V-55135, Root_GN7V-61045